A KEGG organism pathway
Organism: Xanthomonas oryzae pv. oryzae MAFF 311018 (Prokaryotes > Bacteria > other Gammaproteobacteria > Xanthomonas)
The steps and any description are KEGG's general ones. This genome's genes are matched to them by orthology.

Interactions and regulation (reference wiring, genes placed by orthology):
Key: -> activation, -| inhibition, => induced expression, =| repressed expression, --- binding, -+- dissociation, ..> indirect effect, -/- lost interaction, ... state change.
UDPMurNAc(oyl-L-Ala-D-gamma-Glu-L-Lys-D-Ala-D-Ala) -| XOO1260 [ampR]
XOO1260 [ampR] =| XOO1700 [ampC]
XOO1762 [nagZ] -| XOO1085 [blaI] (indirect effect)
XOO1085 [blaI] =| XOO1261 [penP]
XOO1700 [ampC] -| beta-Lactam antibiotics
beta-Lactam antibiotics -| XOO1053 [mrcA]; XOO3745 [mrdA]; XOO3609 [ftsI]; the complex of XOO2645 [acrB]/XOO3195 [acrB] + XOO2644 [acrA]/XOO3196 [acrA] + XOO0851 [tolC]
beta-Lactam antibiotics -> XOO0476 [ampG] (indirect effect)
beta-Lactam antibiotics -> XOO1086 [blaR1]
XOO1086 [blaR1] -| XOO1085 [blaI]
XOO0476 [ampG] -> XOO1762 [nagZ] (indirect effect)
XOO1762 [nagZ] -| XOO1260 [ampR] (indirect effect)
XOO1261 [penP] -| beta-Lactam antibiotics

Genes:
XOO0476: signal transducer [K08218]
XOO1762: N-acetyl-beta-glucosaminidase [K01207; EC 3.2.1.52]
XOO1260: transcriptional activator ampR family [K17850]
XOO1700: beta-lactamase [K01467; EC 3.5.2.6]
XOO1086: TonB-like protein [K02172]
XOO1085: transcriptional regulator blaI family [K02171]
XOO1261: beta lactamase [K17836; EC 3.5.2.6]
XOO2644: multidrug resistance protein [K03585]
XOO3196: RND efflux membrane fusion protein [K03585]
XOO2645: multidrug efflux transporter [K18138]
XOO3195: acriflavin resistance protein [K18138]
XOO0851: outer membrane protein RaxC [K12340]
XOO1053: penicillin-binding protein 1A [K05366; EC 2.4.99.28, 3.4.16.4]
XOO3745: penicillin-binding protein 2 [K05515; EC 3.4.16.4]
XOO3609: penicillin-binding protein 3 [K03587; EC 3.4.16.4]

This pathway is beta-Lactam resistance - Xanthomonas oryzae pv. oryzae MAFF 311018.
KEGG pathway xom01501
Class: Human Diseases > Drug resistance: antimicrobial

Modules complete in this genome:
beta-Lactam resistance, Bla system (M00627)
